Amino acid metabolism: Valine, Leucine and Isoleucine biosynthesis in an organism or community that the file does not name
Subsystem of SRR9206127.asm1 (Gibbons-Lab/2021_microbiome_course_data), a genome-scale metabolic model of an organism or community that the file does not name. It holds 3 reactions and 2 genes.
The model file names no subsystems; reactions are grouped by the subsystem or pathway that their identifiers have in BiGG, VMH, KEGG or MetaCyc, so a group may be only a fragment of its pathway.

- 2-(alpha-Hydroxyethyl)thiamine diphosphate + Pyruvate → (S)-2-Acetolactate + Thiamine diphosphate in the cytosol. Acetolactate synthase (step 2), encoded by k141_57_33.
- (S)-2-Aceto-2-hydroxybutanoate → (R)-3-Hydroxy-3-methyl-2-oxopentanoate in the cytosol. Ketol-acid reductoisomerase, encoded by k141_57_35.
- (R)-3-Hydroxy-3-methyl-2-oxopentanoate + H+ + NADPH → (R)-2,3-Dihydroxy-3-methylpentanoate + NADP+ in the cytosol. Ketol-acid reductoisomerase, (R)-2,3-Dihydroxy-3-methylpentanoate forming, encoded by k141_57_35.